gapseq_com (YunliEricHsieh/IMIC): phospholipases
Organism: an organism or community that the file does not name
4 reactions and 6 genes.
The model file names no subsystems; reactions are grouped by the subsystem or pathway that their identifiers have in BiGG, VMH, KEGG or MetaCyc, so a group may be only a fragment of its pathway.

- Lecithin-c0 + H2O-c0 -> 1,2-diacyl-sn-glycerol 3-phosphate-c0 + Choline-c0 in the c 8. Phosphatidylcholine phosphatidohydrolase, encoded by HLX50_11675 and HLX50_11670.
- 1,2-diacyl-sn-glycerol 3-phosphate-c0 + Choline-c0 -> Lecithin-c0 + H2O-c0 in the c 8. Phosphatidylcholine phosphatidohydrolase, encoded by HLX50_07980.
- H+-c0 + Phosphatidylethanolamine-c0 + H2O-c0 -> 1,2-diacyl-sn-glycerol 3-phosphate-c0 + Aminoethanol-c0 in the c 8. Phosphatidylethanolamine phosphatidohydrolase, encoded by HLX50_21855.
- H+-c0 + Plasmenylethanolamine-c0 + H2O-c0 -> Aminoethanol-c0 + 2-Acyl-1-(1-alkenyl)-sn-glycero-3-phosphate-c0 in the c 8. R07385, encoded by HLX50_20085 or HLX50_22525.

Genes: HLX50_11675, HLX50_11670, HLX50_21855, HLX50_20085, HLX50_22525, HLX50_07980